One subsystem of mcadre_results (LewisLabUCSD/iCHO3K), a genome-scale metabolic model of Homo sapiens: 30 reactions and 80 genes.

1. alcohol dehydrogenase, forward rxn (ethanol -> acetaldehyde)
   Ethanol + NAD+ => Acetaldehyde + H+ + NADH  (cytosol)
   Genes: (ADH1C) or (ADH4) or (PTGR3) or (ADH1B and ADH1A) or (ADH1C and ADH1A) or (ADH5) or (PTGR3) or (ADH7) or (ADH1C) or (ADHFE1) or (ADH1A) or (ADH6) or (ADH1B and ADH1C) or (ADH1B)

2. aldehyde dehydrogenase (acetaldehyde, NAD), EC 1.2.1.3, 1.2.1.5
   Acetaldehyde + H2O + NAD+ => Acetate + 2 H+ + NADH  (cytosol)
   Genes: (ALDH3A1) or (ALDH7A1) or (ALDH1A2) or (ALDH3A2) or (ALDH3B2) or (ALDH1A2) or (ALDH3B1) or (ALDH1A1) or (ALDH1A2) or (ALDH9A1) or (ALDH1A3)

3. acetyl-CoA synthetase, EC 6.2.1.1
   Acetate + ATP + CoA => Acetyl-CoA + AMP + Diphosphate  (cytosol)
   Genes: (AACS) or (ACSS2) or (ACSS2)

4. aldehyde dehydrogenase (acetaldehyde, NADP), EC 1.2.1.-, 1.2.1.4, 1.2.1.5
   Acetaldehyde + H2O + NADP+ => Acetate + 2 H+ + NADPH  (cytosol)
   Genes: (ALDH9A1) or (ALDH3B1) or (ALDH3A1) or (ALDH1A2) or (ALDH1A2) or (ALDH3B2) or (ALDH1A2) or (ALDH3A2)

5. alcohol dehydrogenase (ethanol, NADP), forward reaction
   Ethanol + NADP+ => Acetaldehyde + H+ + NADPH  (cytosol)
   Genes: (AKR1A1) or (AKR1A1)

6. aldehyde dehydrogenase (acetylaldehyde, NAD), mitochondrial, EC 1.2.1.3, 1.2.1.5
   Acetaldehyde + H2O + NAD+ => Acetate + 2 H+ + NADH  (mitochondrion)
   Genes: (ALDH1B1) or (ALDH2)

7. acetyl-CoA synthetase, EC 6.2.1.1
   Acetate + ATP + CoA => Acetyl-CoA + AMP + Diphosphate  (mitochondrion)
   Genes: ACSS1

8. catalase A, peroxisomal (ethanol), EC 1.11.1.6
   Ethanol + Hydrogen peroxide => Acetaldehyde + 2 H2O  (peroxisome)
   Genes: CAT

9. enolase, EC 4.2.1.11
   D-Glycerate 2-phosphate <=> H2O + Phosphoenolpyruvate  (cytosol)
   Genes: (ENO1) or (26237.1) or (ENO3) or (ENO3) or (ENO2)

10. pyruvate kinase, EC 2.7.1.40
   ADP + H+ + Phosphoenolpyruvate => ATP + Pyruvate  (cytosol)
   Genes: (PKM) or (PKLR) or (PKM) or (PKLR) or (TMEM54) or (PKM)

11. L-lactate dehydrogenase, EC 1.1.1.27
   L-Lactate + NAD+ <=> H+ + NADH + Pyruvate  (cytosol)
   Genes: (LDHB and LDHA) or (LDHAL6A) or (LDHC) or (LDHA) or (LDHC) or (UEVLD) or (LDHB) or (LDHAL6B)

12. ethanol monooxygenase
   Ethanol + H+ + NADPH + O2 => Acetaldehyde + 2 H2O + NADP+  (cytosol)
   Genes: CYP2E1

13. glycerol-3-phosphate dehydrogenase (FAD), mitochondrial, EC 1.1.99.5
   FAD [mitochondrion] + Glycerol 3-phosphate [cytosol] => Dihydroxyacetone phosphate [cytosol] + FADH2 [mitochondrion]
   Genes: GPD2

14. fructose-bisphosphate aldolase, EC 4.1.2.13
   D-Fructose 1,6-bisphosphate <=> Dihydroxyacetone phosphate + Glyceraldehyde 3-phosphate  (cytosol)
   Genes: (ALDOA) or (ALDOA) or (ALDOA) or (ALDOC) or (ALDOB)

15. triose-phosphate isomerase, EC 5.3.1.1
   Dihydroxyacetone phosphate <=> Glyceraldehyde 3-phosphate  (cytosol)
   Genes: (TPI1) or (TPI1P2)

16. glyceraldehyde-3-phosphate dehydrogenase, EC 1.2.1.12, 1.2.1.59
   Glyceraldehyde 3-phosphate + NAD+ + Phosphate <=> 3-Phospho-D-glyceroyl phosphate + H+ + NADH  (cytosol)
   Genes: (GAPDH) or (GAPDHS)

17. acylphosphatase, EC 3.6.1.7
   3-Phospho-D-glyceroyl phosphate + H2O => 3-Phospho-D-glycerate + H+ + Phosphate  (cytosol)
   Genes: (RWDD2A) or (ACYP2) or (ACYP1) or (ACYP1)

18. phosphoglycerate kinase, EC 2.7.2.3
   3-Phospho-D-glycerate + ATP <=> 3-Phospho-D-glyceroyl phosphate + ADP  (cytosol)
   Genes: (PGK1) or (MIA3) or (PGK2)

19. Diphosphoglyceromutase, EC 5.4.2.4
   3-Phospho-D-glyceroyl phosphate <=> 2,3-Disphospho-D-glycerate + H+  (cytosol)
   Genes: (BPGM) or (PGAM1) or (PGAM2) or (PGAM2) or (BPGM)

20. Diphosphoglycerate phosphatase
   2,3-Disphospho-D-glycerate + H2O => 3-Phospho-D-glycerate + Phosphate  (cytosol)
   Genes: (BPGM) or (PGAM1) or (PGAM2) or (PGAM2) or (BPGM)

21. phosphoglycerate mutase, EC 5.4.2.1, 5.4.2.11, 5.4.2.12
   D-Glycerate 2-phosphate <=> 3-Phospho-D-glycerate  (cytosol)
   Genes: (BPGM) or (PGAM1) or (PGAM2) or (PGAM2) or (BPGM)

22. glucose-6-phosphate phosphatase, edoplasmic reticular, EC 3.1.3.58, 3.1.3.9
   D-Glucose 6-phosphate + H2O => D-Glucose + Phosphate  (endoplasmic reticulum)
   Genes: (G6PC2) or (G6PC1) or (G6PC3)

23. hexokinase (D-glucose:ATP), EC 2.7.1.1, 2.7.1.2
   ATP + D-Glucose => ADP + D-Glucose 6-phosphate + H+  (cytosol)
   Genes: (HK1) or (HKDC1) or (GCK) or (HK1) or (HK2) or (GCK) or (HK1) or (GCK) or (HK1) or (HK3) or (HK1)

24. glucose-6-phosphate isomerase, EC 5.3.1.9
   D-Glucose 6-phosphate <=> D-Fructose 6-phosphate  (cytosol)
   Genes: GPI

25. phosphofructokinase, EC 2.7.1.11
   ATP + D-Fructose 6-phosphate => ADP + D-Fructose 1,6-bisphosphate + H+  (cytosol)
   Genes: (PFKP) or (PFKL) or (PFKP and PFKL) or (PFKP and PFKM) or (PFKM) or (PFKP and PFKL) or (PFKL) or (PFKL and PFKM) or (PFKM and PFKL)

26. fructose-bisphosphatase, EC 3.1.3.11
   D-Fructose 1,6-bisphosphate + H2O => D-Fructose 6-phosphate + Phosphate  (cytosol)
   Genes: (FBP1) or (FBP2)

27. phosphoglucomutase, EC 5.4.2.2, 5.4.2.5, 5.4.2.8
   D-Glucose 1-phosphate <=> D-Glucose 6-phosphate  (cytosol)
   Genes: (PGM1) or (PGM2)

28. pyruvate dehydrogenase, EC 1.2.1, 1.2.1.51, 1.2.4.1
   CoA + NAD+ + Pyruvate => Acetyl-CoA + CO2 + NADH  (mitochondrion)
   Genes: (DLD and PDHX) and (PDHA2 and PDHB) and (DLAT) or (DLD and PDHX) and (PDHA1 and PDHB) and (DLAT)

29. Phosphoenolpyruvate carboxykinase (GTP)
   GTP + Oxaloacetate => CO2 + GDP + Phosphoenolpyruvate  (cytosol)
   Genes: PCK1

30. Phosphoenolpyruvate carboxykinase (GTP), EC 4.1.1.32
   GTP + Oxaloacetate => CO2 + GDP + Phosphoenolpyruvate  (mitochondrion)
   Genes: PCK2

Genes: AACS, ACSS2, ACSS1, RWDD2A, ACYP2, ACYP1, ADH1C, ADH4, PTGR3, ADH1B, ADH1A, ADH5, ADH7, ADHFE1, ADH6, AKR1A1, ALDH3A1, ALDH7A1, ALDH1A2, ALDH3A2, ALDH3B2, ALDH3B1, ALDH1A1, ALDH9A1, ALDH1A3, ALDH1B1, ALDH2, CAT, BPGM, PGAM1, PGAM2, ENO1, 26237.1, ENO3, ENO2, CYP2E1, ALDOA, ALDOC, ALDOB, FBP1, FBP2, GPD2, G6PC2, G6PC1, G6PC3, GAPDH, GAPDHS, HK1, HKDC1, GCK, HK2, HK3, LDHB, LDHA, LDHAL6A, LDHC, UEVLD, LDHAL6B, DLD, PDHX, PDHA2, PDHB, DLAT, PDHA1, PCK1, PCK2, PFKP, PFKL, PFKM, GPI, PGK1, MIA3, PGK2, PGM1, PGM2, PKM, PKLR, TMEM54, TPI1, TPI1P2

Subsystem: Glycolysis/Gluconeogenesis